Organism: Saccharomyces cerevisiae
Category: Metabolite Pathway / Metabolic

Steps:
1. Hydrogen Ion + Glycerone phosphate + NADPH => NADP + Glycerol 3-phosphate
2. (2E)-Hexadecenoyl-CoA + Glycerol 3-phosphate => Coenzyme A + 1-palmitoylglycerol 3-phosphate; catalysed by Glycerol-3-phosphate O-acyltransferase (GPT2, SCT1)
3. Palmityl-CoA + 1-palmitoylglycerol 3-phosphate => Coenzyme A + PA(12:0/14:0); catalysed by oleoyl-CoA: lysophosphatidate acyltransferase (LOA1, ALE1, TGL4, SLC1, TGL5)
4. Transport: PA(12:0/14:0) [Mitochondrial Outer Membrane] => PA(12:0/14:0) [Inner Membrane]; transporter: Ups1/Mdm35p heterodimer (UPS1, MDM35)
5. Transport: PA(12:0/14:0) [Endoplasmic Reticulum] => PA(12:0/14:0) [Mitochondrial Outer Membrane]; transporter: ERMES COMPLEX (MMM1, MDM12, MDM10, MDM34)
6. Cytidine triphosphate + Hydrogen Ion + PA(12:0/14:0) => CDP-DG(12:0/14:0) + Pyrophosphate; catalysed by Phosphatidate cytidylyltransferase (CDS1, TAM41); EC 2.7.7.41
7. CDP-DG(12:0/14:0) + Glycerol 3-phosphate => Cytidine monophosphate + PGP(16:0/16:0) + Hydrogen Ion; catalysed by CDP-diacylglycerol--glycerol-3-phosphate 3-phosphatidyltransferase (PGS1); EC 2.7.8.5
8. Water + PGP(16:0/16:0) => PG(16:0/16:0) + Phosphate; catalysed by Phosphatidylglycerophosphatase GEP4, mitochondrial (GEP4); EC 3.1.3.27
9. PG(16:0/16:0) + CDP-DG(18:1(9Z)/24:1(11Z)) => Cytidine monophosphate + Hydrogen Ion + CL(12:0/14:0/18:1(9Z)/24:1(11Z)); catalysed by Cardiolipin synthase (CMP-forming) (CRD1); EC 2.7.8.41
10. CL(12:0/14:0/18:1(9Z)/24:1(11Z)) => CL(12:0/14:0/18:1(9Z)/24:1(11Z)) (the change is not specified)
11. CL(12:0/14:0/18:1(9Z)/24:1(11Z)) => 1-MLCL(0:0/12:0/14:0/18:1(9Z)); catalysed by lipase Cldp1 (CENPK1137D_3078)
12. 1-MLCL(0:0/12:0/14:0/18:1(9Z)) => 2-MLCL(12:0/14:0/18:1(9Z)/0:0)
13. 2-MLCL(12:0/14:0/18:1(9Z)/0:0) => 2-MLCL(12:0/14:0/18:1(9Z)/0:0) (the change is not specified)
14. 2-MLCL(12:0/14:0/18:1(9Z)/0:0) => CL(12:0/14:0/18:1(9Z)/24:1(11Z)); catalysed by transacylase Taz1p (CENPK1137D_1833)

Proteins:
Glycerol-3-phosphate O-acyltransferase 2 (GPT2, P36148); Glycerol-3-phosphate O-acyltransferase 1 (SCT1, P32784); acyl-CoA:lyso-phospholipid acyltransferase (ALE1, Q08548); Probable 1-acyl-sn-glycerol-3-phosphate acyltransferase (SLC1, P33333); Lipase 4 (TGL4, P36165); Lysophosphatidic acid:oleoyl-CoA acyltransferase 1 (LOA1, Q06508); Lipase 5 (TGL5, Q12043); CDP-diacylglycerol--glycerol-3-phosphate 3-phosphatidyltransferase (PGS1, P25578); Phosphatidate cytidylyltransferase, mitochondrial (TAM41, P53230); Phosphatidylglycerophosphatase GEP4, mitochondrial (GEP4, P38812); Protein UPS1, mitochondrial (UPS1, Q05776); Mitochondrial distribution and morphology protein 34 (MDM34, P53083); Phosphatidate cytidylyltransferase (CDS1, P38221); Mitochondrial distribution and morphology protein 35 (MDM35, O60200); Maintenance of mitochondrial morphology protein 1 (MMM1, P41800); Mitochondrial distribution and morphology protein 10 (MDM10, P18409); Mitochondrial distribution and morphology protein 12 (MDM12, Q92328); Cardiolipin synthase (CMP-forming) (CRD1, Q07560); lipase Cldp1 (CENPK1137D_3078, N1P9W4); transacylase Taz1p (CENPK1137D_1833, N1NWI7)

Metabolites:
(2E)-Hexadecenoyl-CoA; 1-MLCL(0:0/12:0/14:0/18:1(9Z)); 1-palmitoylglycerol 3-phosphate; 2-MLCL(12:0/14:0/18:1(9Z)/0:0); CDP-DG(12:0/14:0); CDP-DG(18:1(9Z)/24:1(11Z)); CL(12:0/14:0/18:1(9Z)/24:1(11Z)); Coenzyme A; Cytidine monophosphate; Cytidine triphosphate; Glycerol 3-phosphate; Glycerone phosphate; Hydrogen Ion; NADP; NADPH; PA(12:0/14:0); PG(16:0/16:0); PGP(16:0/16:0); Palmityl-CoA; Phosphate; Pyrophosphate; Water

Summary:
The biosynthesis of cardiolipin (CL) begins in the endoplasmic reticulum. Glycerone phosphate interacts with an NADPH resulting in the release of NADP and glycerol 3-phosphate. Glycerol 3-phosphate reacts with glycerol-3-phosphate O-acyltransferase resulting in the release of 1-acyl-sn-glycerol 3-phosphate (lysophosphatidic acid or LysoPA). The resulting compound reacts with an acyl-CoA via lysophosphatidate acyltransferase, resulting in the release of a phosphatidic acid (PA or 1,2-diacyl-sn-glycerol 3-phosphate). Phosphatidic acid is transported to the mitochondrial outer membrane. Once in, it gets transported into the mitochondrial inner membrane. The phosphatidic acid reacts with cytidine triphosphate through a phosphatidate cytidyltransferase resulting in the release of a CDP-diacylglycerol (CDP-DG). The resulting compound reacts with a glycerol 3-phosphate through a CDP-diacylglycerol-glycerol-3-phosphate 3-phosphatidyltransferase resulting in the release of cytidine monophosphate and phosphatidylglycerophosphate (PGP). PGP reacts with phosphatidylglycerophosphatase GEP4 resulting in the release of phosphatidylglycerol (PG). PG reacts with a CDP-DG through a cardiolipin synthase resulting in the release of CL and cytidine monophosphate. Cardiolipin remodelling begins with the removal of an acyl chain to form 1-monolysocardiolipin (1-MLCL) via the lipase Cld1p. This is followed by the enzyme Taz1p transferring an acyl chain from a phospholipid (e.g. phosphatidylcholine) to reform cardiolipin.

References:
PMID 8196651, PMID 7961476, PMID 15210723, PMID 7476212, PMID 8789261, PMID 9169874, PMID 11544256, PMID 8196765, PMID 24374639, PMID 7608137, PMID 1332308, PMID 8972579, PMID 8203164

Pathway: Cardiolipin Biosynthesis CL(12:0/14:0/18:1(9Z)/24:1(11Z)) (SMP0005498, PW006296)